Pathway: Arginine and proline metabolism - Escherichia coli O104:H4 2011C-3493 (EAEC)
KEGG pathway esl00330
Organism: Escherichia coli O104:H4 2011C-3493 (EAEC) (Prokaryotes > Bacteria > Enterobacteria > Escherichia)
Projected from a reference pathway through KEGG orthologs, so not all of it need apply to this organism.
Class: Metabolism > Amino acid metabolism

## GABA biosynthesis, prokaryotes, putrescine => GABA (module M00136, complete in this genome)
1) Putrescine => gamma-L-Glutamylputrescine. ATP + L-Glutamate + Putrescine <=> ADP + Orthophosphate + gamma-L-Glutamylputrescine (R07414, EC 6.3.1.11). Catalysed by gamma-glutamylputrescine synthase: O3K_13845.
2) gamma-L-Glutamylputrescine => gamma-Glutamyl-gamma-aminobutyraldehyde. gamma-L-Glutamylputrescine + H2O + Oxygen <=> gamma-Glutamyl-gamma-aminobutyraldehyde + Ammonia + Hydrogen peroxide (R07415, EC 1.4.3.-). Catalysed by gamma-glutamylputrescine oxidase: O3K_13825.
3) gamma-Glutamyl-gamma-aminobutyraldehyde => 4-(L-gamma-Glutamylamino)butanoate. gamma-Glutamyl-gamma-aminobutyraldehyde + NAD+ + H2O <=> 4-(L-gamma-Glutamylamino)butanoate + NADH + H+ (R07417, EC 1.2.1.99). Catalysed by 4-(gamma-glutamylamino)butanal dehydrogenase: O3K_13830. Alternatively: gamma-Glutamyl-gamma-aminobutyraldehyde + NADP+ + H2O <=> 4-(L-gamma-Glutamylamino)butanoate + NADPH + H+ (R07418, EC 1.2.1.99). Catalysed by 4-(gamma-glutamylamino)butanal dehydrogenase: O3K_13830.
4) 4-(L-gamma-Glutamylamino)butanoate => 4-Aminobutanoate. 4-(L-gamma-Glutamylamino)butanoate + H2O <=> 4-Aminobutanoate + L-Glutamate (R07419, EC 3.5.1.94). Catalysed by gamma-glutamyl-gamma-aminobutyrate hydrolase: puuD (O3K_13840).

## Arginine succinyltransferase pathway, arginine => glutamate (module M00879, complete in this genome)
1) L-Arginine => N2-Succinyl-L-arginine. Succinyl-CoA + L-Arginine <=> CoA + N2-Succinyl-L-arginine (R00832, EC 2.3.1.109). Catalysed by arginine N-succinyltransferase: O3K_11225.
2) N2-Succinyl-L-arginine => N2-Succinyl-L-ornithine. N2-Succinyl-L-arginine + 2 H2O <=> N2-Succinyl-L-ornithine + CO2 + 2 Ammonia (R04189, EC 3.5.3.23). Catalysed by succinylarginine dihydrolase: O3K_11235.
3) N2-Succinyl-L-ornithine => N-Succinyl-L-glutamate 5-semialdehyde. N2-Succinyl-L-ornithine + 2-Oxoglutarate <=> N-Succinyl-L-glutamate 5-semialdehyde + L-Glutamate (R04217, EC 2.6.1.81). Catalysed by succinylornithine aminotransferase: O3K_11220.
4) N-Succinyl-L-glutamate 5-semialdehyde => N-Succinyl-L-glutamate. N-Succinyl-L-glutamate 5-semialdehyde + NAD+ + H2O <=> N-Succinyl-L-glutamate + NADH + H+ (R05049, EC 1.2.1.71). Catalysed by succinylglutamic semialdehyde dehydrogenase: astD (O3K_11230).
5) N-Succinyl-L-glutamate => L-Glutamate. N-Succinyl-L-glutamate + H2O <=> L-Glutamate + Succinate (R00411, EC 3.5.1.96). Catalysed by succinylglutamate desuccinylase: O3K_11240.

## Polyamine biosynthesis, arginine => agmatine => putrescine => spermidine (module M00133, complete in this genome)
1) L-Arginine => Agmatine. L-Arginine <=> Agmatine + CO2 (R00566, EC 4.1.1.19). Catalysed by arginine decarboxylase: O3K_23290; arginine decarboxylase: O3K_04755.
2) Agmatine => Putrescine. Agmatine + H2O <=> Putrescine + Urea (R01157, EC 3.5.3.11). Catalysed by agmatinase: O3K_04765.
3) New starting compound: S-Adenosyl-L-methionine => S-Adenosylmethioninamine. S-Adenosyl-L-methionine + H+ <=> S-Adenosylmethioninamine + CO2 (R00178, EC 4.1.1.50). Catalysed by S-adenosylmethionine decarboxylase: O3K_20965.
4) S-Adenosylmethioninamine + Putrescine => Spermidine. S-Adenosylmethioninamine + Putrescine <=> 5'-Methylthioadenosine + Spermidine (R01920, EC 2.5.1.16). Catalysed by spermidine synthase: O3K_20960.

## Proline biosynthesis, glutamate => proline (module M00015, complete in this genome)
1) L-Glutamate => L-Glutamyl 5-phosphate. ATP + L-Glutamate <=> ADP + L-Glutamyl 5-phosphate (R00239, EC 2.7.2.11). Catalysed by glutamate 5-kinase: O3K_20255.
2) L-Glutamyl 5-phosphate => L-Glutamate 5-semialdehyde. L-Glutamate 5-semialdehyde + Orthophosphate + NADP+ <=> L-Glutamyl 5-phosphate + NADPH + H+ (R03313, EC 1.2.1.41). Catalysed by glutamate-5-semialdehyde dehydrogenase: proA (O3K_20250).
3) L-Glutamate 5-semialdehyde <=> (S)-1-Pyrroline-5-carboxylate. L-Glutamate 5-semialdehyde <=> (S)-1-Pyrroline-5-carboxylate + H2O (R03314). Non-enzymatic.
4) (S)-1-Pyrroline-5-carboxylate <=> L-Proline. L-Proline + NADP+ <=> (S)-1-Pyrroline-5-carboxylate + NADPH + H+ (R01251, EC 1.5.1.2). Catalysed by pyrroline-5-carboxylate reductase: O3K_19580.

## Proline degradation, proline => glutamate (module M00970, complete in this genome)
1) L-Proline => (S)-1-Pyrroline-5-carboxylate. L-Proline + Quinone <=> (S)-1-Pyrroline-5-carboxylate + Hydroquinone (R01253, EC 1.5.5.2). Catalysed by RHH-type transcriptional regulator, proline utilization regulon repressor / proline dehydrogenase / delta 1-pyrroline-5-carboxylate dehydrogenase: putA (O3K_15915).
2) (S)-1-Pyrroline-5-carboxylate <=> L-Glutamate 5-semialdehyde. L-Glutamate 5-semialdehyde <=> (S)-1-Pyrroline-5-carboxylate + H2O (R03314). Non-enzymatic.
3) L-Glutamate 5-semialdehyde => L-Glutamate. L-Glutamate 5-semialdehyde + NADP+ + H2O <=> L-Glutamate + NADPH + H+ (R13148, EC 1.2.1.88). Catalysed by RHH-type transcriptional regulator, proline utilization regulon repressor / proline dehydrogenase / delta 1-pyrroline-5-carboxylate dehydrogenase: putA.

## Further reactions
  (S)-1-Pyrroline-5-carboxylate <=> L-Proline. L-Proline + NAD+ <=> (S)-1-Pyrroline-5-carboxylate + NADH + H+ (R01248, EC 1.5.1.2). Catalysed by pyrroline-5-carboxylate reductase: O3K_19580.
  L-Ornithine => Putrescine. L-Ornithine <=> Putrescine + CO2 (R00670, EC 4.1.1.17). Catalysed by ornithine decarboxylase: O3K_04620, O3K_18185.
  4-Aminobutyraldehyde => 4-Aminobutanoate. 4-Aminobutyraldehyde + NAD+ + H2O <=> 4-Aminobutanoate + NADH + H+ (R02549, EC 1.2.1.19). Catalysed by aminobutyraldehyde dehydrogenase: O3K_13275.
  Putrescine => N-Acetylputrescine. Acetyl-CoA + Putrescine <=> CoA + N-Acetylputrescine (R01154, EC 2.3.1.57). Catalysed by diamine N-acetyltransferase: O3K_12700.
  Putrescine => 4-Aminobutyraldehyde. Putrescine + 2-Oxoglutarate <=> 4-Aminobutyraldehyde + L-Glutamate (R01155, EC 2.6.1.82). Catalysed by putrescine aminotransferase: O3K_03590.
  Creatinine => N-Methylhydantoin. Creatinine + H2O <=> N-Methylhydantoin + Ammonia (R02922, EC 3.5.4.21). Catalysed by cytosine/creatinine deaminase: O3K_19790.
  L-Glutamate 5-semialdehyde => L-Glutamate. L-Glutamate 5-semialdehyde + NAD+ + H2O <=> L-Glutamate + NADH + H+ (R00245, EC 1.2.1.88). Catalysed by RHH-type transcriptional regulator, proline utilization regulon repressor / proline dehydrogenase / delta 1-pyrroline-5-carboxylate dehydrogenase: putA.
  (S)-1-Pyrroline-5-carboxylate => L-Glutamate. (S)-1-Pyrroline-5-carboxylate + NAD+ + 2 H2O <=> L-Glutamate + NADH + H+ (R00707, EC 1.2.1.88). Catalysed by RHH-type transcriptional regulator, proline utilization regulon repressor / proline dehydrogenase / delta 1-pyrroline-5-carboxylate dehydrogenase: putA.
  L-1-Pyrroline-3-hydroxy-5-carboxylate => Hydroxyproline. Hydroxyproline + NAD+ <=> L-1-Pyrroline-3-hydroxy-5-carboxylate + NADH + H+ (R03291, EC 1.5.1.2). Catalysed by pyrroline-5-carboxylate reductase: O3K_19580.
  L-1-Pyrroline-3-hydroxy-5-carboxylate => Hydroxyproline. Hydroxyproline + NADP+ <=> L-1-Pyrroline-3-hydroxy-5-carboxylate + NADPH + H+ (R03293, EC 1.5.1.2). Catalysed by pyrroline-5-carboxylate reductase: O3K_19580.
  L-4-Hydroxyglutamate semialdehyde => L-erythro-4-Hydroxyglutamate. L-erythro-4-Hydroxyglutamate + NADH + H+ <=> L-4-Hydroxyglutamate semialdehyde + NAD+ + H2O (R05051, EC 1.2.1.88). Catalysed by RHH-type transcriptional regulator, proline utilization regulon repressor / proline dehydrogenase / delta 1-pyrroline-5-carboxylate dehydrogenase: putA.
  L-erythro-4-Hydroxyglutamate => (4R)-4-Hydroxy-2-oxoglutarate. L-erythro-4-Hydroxyglutamate + 2-Oxoglutarate <=> (4R)-4-Hydroxy-2-oxoglutarate + L-Glutamate (R05052, EC 2.6.1.1). Catalysed by aspartate aminotransferase: O3K_16705.
  L-1-Pyrroline-3-hydroxy-5-carboxylate => L-erythro-4-Hydroxyglutamate. L-1-Pyrroline-3-hydroxy-5-carboxylate + NAD+ + 2 H2O <=> L-erythro-4-Hydroxyglutamate + NADH + H+ (R04444, EC 1.2.1.88). Catalysed by RHH-type transcriptional regulator, proline utilization regulon repressor / proline dehydrogenase / delta 1-pyrroline-5-carboxylate dehydrogenase: putA.
  L-1-Pyrroline-3-hydroxy-5-carboxylate => L-erythro-4-Hydroxyglutamate. L-1-Pyrroline-3-hydroxy-5-carboxylate + NADP+ + 2 H2O <=> L-erythro-4-Hydroxyglutamate + NADPH + H+ (R04445, EC 1.2.1.88). Catalysed by RHH-type transcriptional regulator, proline utilization regulon repressor / proline dehydrogenase / delta 1-pyrroline-5-carboxylate dehydrogenase: putA.

## Compounds on the reference map, across all species
Peptide; S-Adenosyl-L-methionine; Pyruvate; L-Glutamate; Glyoxylate; L-Arginine; L-Ornithine; Urea; Putrescine; L-Proline; Agmatine; Sarcosine; p-Coumaroyl-CoA; Creatine; Spermidine; 4-Aminobutanoate; Feruloyl-CoA; 5-Aminopentanoate; N-Carbamoylputrescine; L-Aspartate 4-semialdehyde; Nitric oxide; 4-Aminobutyraldehyde; Guanidinoacetate; Spermine; D-Proline; Creatinine; Homocarnosine; 1,3-Diaminopropane; 4-Guanidinobutanoate; N-Carbamoylsarcosine; 5-Amino-2-oxopentanoic acid; S-Adenosylmethioninamine; Hydroxyproline; L-Glutamate 5-semialdehyde; N-Acetyl-L-glutamate 5-semialdehyde; Nopaline; Phosphocreatine; N-Methylhydantoin; 4-Guanidinobutanal; N-Acetylputrescine; 4-Acetamidobutanoate; 4-Guanidinobutanamide; Phosphoguanidinoacetate; L-Glutamyl 5-phosphate; N2-Succinyl-L-arginine; Norspermidine; N2-Succinyl-L-ornithine; 1-Pyrroline-2-carboxylate; 5-Guanidino-2-oxopentanoate; (S)-1-Pyrroline-5-carboxylate; Octopine; L-1-Pyrroline-3-hydroxy-5-carboxylate; trans-3-Hydroxy-L-proline; N-Succinyl-L-glutamate; N-Succinyl-L-glutamate 5-semialdehyde; N(omega)-Hydroxyarginine; N4-Acetylaminobutanal; L-4-Hydroxyglutamate semialdehyde; L-Arginine phosphate; (4R)-4-Hydroxy-2-oxoglutarate; L-erythro-4-Hydroxyglutamate; Feruloylputrescine; gamma-L-Glutamylputrescine; gamma-Glutamyl-gamma-aminobutyraldehyde; 4-(L-gamma-Glutamylamino)butanoate; Carboxyspermidine; Carboxynorspermidine; p-Coumaroylputrescine; cis-3-Hydroxy-L-proline

## Modules complete in this genome
  Polyamine biosynthesis, arginine => agmatine => putrescine => spermidine (M00133)
  GABA biosynthesis, prokaryotes, putrescine => GABA (M00136)
  Proline biosynthesis, glutamate => proline (M00015)
  Arginine succinyltransferase pathway, arginine => glutamate (M00879)
  Proline degradation, proline => glutamate (M00970)

## Related pathways
  Citrate cycle (TCA cycle); Arginine biosynthesis; Alanine, aspartate and glutamate metabolism; Glycine, serine and threonine metabolism; Cysteine and methionine metabolism; Lysine degradation; beta-Alanine metabolism; D-Amino acid metabolism; Glutathione metabolism; Glyoxylate and dicarboxylate metabolism; Butanoate metabolism; Pantothenate and CoA biosynthesis
